1260.177 (emmamglass/PATHGENN): Transport
Organism: Finegoldia magna
45 reactions.
The model file names no subsystems; reactions are grouped by the subsystem or pathway that their identifiers have in BiGG, VMH, KEGG or MetaCyc, so a group may be only a fragment of its pathway.

1. Vitamin B6 Transport (Plasma Membrane)
   Pyridoxol [extracellular] ⇌ Pyridoxol [cytosol]

2. Pantothenate transport via diffusion (extracellular to periplasm)
   PAN [extracellular] ⇌ PAN [cytosol]

3. Thiamine transport via diffusion (extracellular to periplasm)
   Thiamin [extracellular] ⇌ Thiamin [cytosol]

4. -
   5-Hydroxyisourate [extracellular] ⇌ 5-Hydroxyisourate [cytosol]

5. calcium (Ca+2) transport via diffusion (extracellular to periplasm)
   Ca2+ [extracellular] ⇌ Ca2+ [cytosol]

6. ATP phosphohydrolase (polar-amino-acid-importing), EC 3.6.3.21
   H2O [extracellular] + L-Tyrosine [extracellular] + ATP [cytosol] → ADP [cytosol] + Phosphate [cytosol] + H+ [cytosol] + L-Tyrosine [cytosol]

7. Cotransport of L-alanine and H+
   2 L-Alanine [extracellular] + 2 H+ [extracellular] ⇌ 2 L-Alanine [cytosol] + 2 H+ [cytosol]

8. Nonpolar-Amino-Acid-Transporting Atpase, EC 3.6.3.22
   L-Valine [extracellular] + H2O [extracellular] + ATP [cytosol] → ADP [cytosol] + Phosphate [cytosol] + H+ [cytosol] + L-Valine [cytosol]

9. TRANS-RXN-227.cm
   Citrulline [extracellular] ⇌ Citrulline [cytosol]

10. Mannose-6-phosphate transport via phosphate antiport (periplasm)
   D-mannose-6-phosphate [extracellular] + 2 Phosphate [extracellular] ⇌ 2 Phosphate [cytosol] + D-mannose-6-phosphate [cytosol]

11. MAN6P transport in/out via proton symport
   D-mannose-6-phosphate [extracellular] + H+ [extracellular] ⇌ H+ [cytosol] + D-mannose-6-phosphate [cytosol]

12. Cotransport of L-cysteine and H+
   2 L-Cysteine [extracellular] + 2 H+ [extracellular] ⇌ 2 H+ [cytosol] + 2 L-Cysteine [cytosol]

13. Cotransport of L-leucine and H+
   2 L-Leucine [extracellular] + 2 H+ [extracellular] ⇌ 2 H+ [cytosol] + 2 L-Leucine [cytosol]

14. deoxyadenosine transport via diffusion (extracellular to periplasm)
   Deoxyadenosine [extracellular] ⇌ Deoxyadenosine [cytosol]

15. Chloride/Proton Antiport
   2 Cl- [extracellular] + H+ [extracellular] ⇌ H+ [cytosol] + 2 Cl- [cytosol]

16. Riboflavin permease
   Riboflavin [extracellular] ⇌ Riboflavin [cytosol]

17. magnesium transport in/out via permease (no H+), EC 1.A.35.-.-
   Mg [extracellular] ⇌ Mg [cytosol]

18. Cotransport of L-histidine and H+
   2 L-Histidine [extracellular] + 2 H+ [extracellular] ⇌ 2 H+ [cytosol] + 2 L-Histidine [cytosol]

19. -
   5-Hydroxy-2-oxo-4-ureido-2,5-dihydro-1H-imidazole-5-carboxylate [extracellular] ⇌ 5-Hydroxy-2-oxo-4-ureido-2,5-dihydro-1H-imidazole-5-carboxylate [cytosol]

20. Light_rxn_2
   3 ADP [cytosol] + 3 Phosphate [extracellular] + 14 H+ [extracellular] ⇌ 3 H2O [cytosol] + 3 ATP [cytosol] + 11 H+ [cytosol]

21. Methanesulfonic acid transport via proton symport
   methanesulfonate [extracellular] + H+ [extracellular] ⇌ H+ [cytosol] + methanesulfonate [cytosol]

22. Cotransport of L-phenylalanine and H+
   2 L-Phenylalanine [extracellular] + 2 H+ [extracellular] ⇌ 2 L-Phenylalanine [cytosol] + 2 H+ [cytosol]

23. Nonpolar-Amino-Acid-Transporting Atpase, EC 3.6.3.22
   L-Proline [extracellular] + H2O [extracellular] + ATP [cytosol] → ADP [cytosol] + Phosphate [cytosol] + H+ [cytosol] + L-Proline [cytosol]

24. manganese transport in via permease (no H+)
   Mn2+ [extracellular] ⇌ Mn2+ [cytosol]

25. Folate Transport (Plasma Membrane)
   Folate [extracellular] ⇌ Folate [cytosol]

26. nitrite Reductase (Menaquinole-8, periplasm)
   3 Menaquinol 8 [extracellular] + H+ [extracellular] + Nitrite [extracellular] → 3 Menaquinone 8 [cytosol] + 2 H2O [cytosol] + NH3 [cytosol]

27. Trithionate Reductase
   Trithionate [extracellular] + Menaquinol 8 [extracellular] ⇌ Sulfite [cytosol] + H2S2O3 [cytosol] + Menaquinone 8 [cytosol]

28. sulfate transport via sodium symport
   Sulfate [extracellular] + 2 Na+ [extracellular] ⇌ 2 Na+ [cytosol] + Sulfate [cytosol]

29. deoxycytidine transport via diffusion (extracellular to periplasm)
   Deoxycytidine [extracellular] ⇌ Deoxycytidine [cytosol]

30. Rxnbwi-115367.Ce
   Co2+ [extracellular] + H2O [extracellular] + ATP [cytosol] ⇌ ADP [cytosol] + Phosphate [cytosol] + H+ [cytosol] + Co2+ [cytosol]

31. tryptophan uptake
   L-Tryptophan [extracellular] ⇌ L-Tryptophan [cytosol]

32. inosine transport via diffusion (extracellular to periplasm)
   Inosine [extracellular] ⇌ Inosine [cytosol]

33. Cotransport of L-methionine and H+
   2 L-Methionine [extracellular] + 2 H+ [extracellular] ⇌ 2 L-Methionine [cytosol] + 2 H+ [cytosol]

34. Biotin ABC transporter
   BIOT [extracellular] + H2O [extracellular] + ATP [cytosol] → ADP [cytosol] + Phosphate [cytosol] + H+ [cytosol] + BIOT [cytosol]

35. Nicotinamide Transport
   Nicotinamide [extracellular] ⇌ Nicotinamide [cytosol]

36. Light_rxn_1
   2 NADPH [cytosol] + O2 [cytosol] + 14 H+ [cytosol] → 2 H2O [extracellular] + 2 NADP [cytosol] + 12 H+ [extracellular]

37. L-isoleucine transport via diffusion (extracellular to periplasm)
   L-Isoleucine [extracellular] ⇌ L-Isoleucine [cytosol]

38. Cotransport of L-glycine and H+
   2 Glycine [extracellular] + 2 H+ [extracellular] ⇌ 2 Glycine [cytosol] + 2 H+ [cytosol]

39. Trans-Rxnbwi-115637.Ce.Maizeexp.Thr_Thr
   H+ [extracellular] + L-Threonine [extracellular] ⇌ H+ [cytosol] + L-Threonine [cytosol]

40. Atp Phosphohydrolase (Polar-Amino-Acid-Importing), EC 3.6.3.21
   L-Lysine [extracellular] + H2O [extracellular] + ATP [cytosol] → ADP [cytosol] + Phosphate [cytosol] + L-Lysine [cytosol] + H+ [cytosol]

41. sodium independent glutamine/arginine exchange
   L-Arginine [extracellular] + L-Glutamine [extracellular] ⇌ L-Arginine [cytosol] + L-Glutamine [cytosol]

42. D-Glucose Transport Via Pep:Pyr Pts
   D-Glucose [extracellular] + Phosphoenolpyruvate [cytosol] → Pyruvate [cytosol] + D-glucose-6-phosphate [cytosol]

43. Cotransport of L-serine and H+
   2 L-Serine [extracellular] + 2 H+ [extracellular] ⇌ 2 L-Serine [cytosol] + 2 H+ [cytosol]

44. aspartate-glutamate peroxisomal shuttle
   L-Glutamate [extracellular] + L-Aspartate [extracellular] ⇌ L-Glutamate [cytosol] + L-Aspartate [cytosol]

45. Trans-Rxnbwi-115637.Ce.Maizeexp.Asn_Asn
   H+ [extracellular] + L-Asparagine [extracellular] ⇌ H+ [cytosol] + L-Asparagine [cytosol]